One subsystem of Generated by homology with MetaCyc database (JunGeng/Microbiota-D3), a genome-scale metabolic model of Coprobacillus cateniformis: 4 reactions and 4 genes.

1. undecaprenyl-phosphate N-acetylglucosaminyl 1-phosphate transferase;UDP-N-acetylglucosaminemdashundecaprenyl-phosphate N-acetylglucosaminephosphotransferase, EC 2.7.8.33
   di-trans,octa-cis-undecaprenyl phosphate + UDP-N-acetyl-alpha-D-glucosamine → N-acetyl-alpha-D-glucosaminyldiphospho-ditrans,octacis-undecaprenol + UMP  (system)
   Genes: HMPREF0273_RS0110600

2. ribitol-5-phosphate 1-dehydrogenase, EC 1.1.1.405
   NADPH + H+ + D-ribulose 5-phosphate → D-ribitol 5-phosphate + NADP+  (system)
   Genes: HMPREF0273_RS0104880

3. ribitol-5-phosphate cytidylyltransferase;D-ribitol-5-phosphate cytidylyltransferase, EC 2.7.7.40
   D-ribitol 5-phosphate + CTP + H+ → CDP-ribitol + diphosphate  (system)
   Genes: HMPREF0273_RS0104885

4. teichoic acid transporter
   ATP + H2O → ADP + H+ + phosphate  (system)
   Genes: HMPREF0273_RS0104900

Subsystem: poly(ribitol phosphate) wall teichoic acid biosynthesis II (S. aureus)